Pathway: Bacterial secretion system - Nitratiruptor sp. YY08-10
KEGG pathway nih03070
Organism: Nitratiruptor sp. YY08-10 (Prokaryotes > Bacteria > Campylobacterota > Nitratiruptor)
The steps and any description are KEGG's general ones. This genome's genes are matched to them by orthology.
Only part of this genome's gene assignments is listed here.
Class: Environmental Information Processing > Membrane transport

Gram-negative bacteria secrete a wide range of proteins whose functions include biogenesis of organelles, such as pilli and flagella, nutrient acquisition, virulence, and efflux of drugs and other toxins. Six distinct secretion systems have been shown to mediate protein export through the inner and outer membranes of Gram-negative bacteria. These pathways are highly conserved throughout the Gram-negative bacterial species. In Gram-positive bacteria, secreted proteins are commonly translocated across the single membrane by the Sec pathway or the two-arginine (Tat) pathway.

## Genes
* NitYY0810_C0897: sec-independent protein translocase protein TatC [K03118]
* NitYY0810_C1168: YidC/Oxa1 family membrane protein insertase [K03217]
* NitYY0810_C0075: hypothetical protein [K12340]
* NitYY0810_C0728: hypothetical protein [K12340]
* NitYY0810_C0984: hypothetical protein [K12340]
* NitYY0810_C1485: outer membrane protein [K12340]
* NitYY0810_C1779: hypothetical protein [K12340]
